bin30.fa_assembly.RAST.mdl (vicru93/Community-scale-metabolic-modelling-in-AD): Pentose phosphate pathway
Organism: an organism or community that the file does not name
6 reactions and 12 genes.
The model file names no subsystems; reactions are grouped by the subsystem or pathway that their identifiers have in BiGG, VMH, KEGG or MetaCyc, so a group may be only a fragment of its pathway.

reaction | equation | compartment | EC | gene rule | PMID
rxn00772_c0: ATP:D-ribose 5-phosphotransferase | ATP + D-Ribose -> ADP + H+ + ribose-5-phosphate | cytosol | 2.7.1.15 | bin30.fa_assembly.RAST.CDS.881 and bin30.fa_assembly.RAST.CDS.881_mRNA | -
rxn00777_c0: D-ribose-5-phosphate aldose-ketose-isomerase | ribose-5-phosphate <-> D-Ribulose5-phosphate | cytosol | 5.3.1.6 | bin30.fa_assembly.RAST.CDS.446 and bin30.fa_assembly.RAST.CDS.446_mRNA | -
rxn00770_c0: ATP:D-ribose-5-phosphate diphosphotransferase | ATP + ribose-5-phosphate <-> AMP + H+ + PRPP | cytosol | 2.7.6.1 | bin30.fa_assembly.RAST.CDS.1138_mRNA and bin30.fa_assembly.RAST.CDS.1138 and bin30.fa_assembly.RAST.CDS.961_mRNA and bin30.fa_assembly.RAST.CDS.961 | -
rxn01200_c0: Sedoheptulose-7-phosphate:D-glyceraldehyde-3-phosphate glycolaldehyde transferase | Glyceraldehyde3-phosphate + Sedoheptulose7-phosphate <-> ribose-5-phosphate + D-Xylulose5-phosphate | cytosol | 2.2.1.1 | bin30.fa_assembly.RAST.CDS.637_mRNA and bin30.fa_assembly.RAST.CDS.637 | -
rxn00784_c0: 2-deoxy-D-ribose-5-phosphate acetaldehyde-lyase (D-glyceraldehyde-3-phosphate-forming) | deoxyribose-5-phosphate <-> Acetaldehyde + Glyceraldehyde3-phosphate | cytosol | 4.1.2.4 | bin30.fa_assembly.RAST.CDS.1389_mRNA and bin30.fa_assembly.RAST.CDS.1389 | -
rxn01987_c0: Deoxyribokinase | ADP + H+ + deoxyribose-5-phosphate <-> ATP + Thyminose | cytosol | 2.7.1.15 | bin30.fa_assembly.RAST.CDS.881 and bin30.fa_assembly.RAST.CDS.881_mRNA | -